AGORA2 Enterococcus faecium E0679: NAD metabolism
Organism: Enterococcus faecium E0679
10 reactions and 8 genes.

reaction | equation | compartment | EC | gene rule | PMID
NAD Kinase | ATP + Nicotinamide adenine dinucleotide => ADP + proton + Nicotinamide adenine dinucleotide phosphate | cytosol | 2.7.1.23 | OGI_RS08795 | -
NAD kinase (dTTP) | dTTP + Nicotinamide adenine dinucleotide => dTDP + proton + Nicotinamide adenine dinucleotide phosphate | cytosol | 2.7.1.23 | OGI_RS08795 | -
NADH peroxidase | Hydrogen peroxide + proton + Nicotinamide adenine dinucleotide - reduced => 2 Water + Nicotinamide adenine dinucleotide | cytosol | - | OGI_RS11935 | -
Purine-Nucleoside Phosphorylase | hydrogenphosphate + N-Ribosylnicotinamide <=> proton + Nicotinamide + alpha-D-Ribose 1-phosphate | cytosol | 2.4.2.-, 2.4.2.1 | OGI_RS13025 or OGI_RS13020 | -
nicotinamidase | Water + Nicotinamide => Nicotinate + Ammonium | cytosol | 3.5.1.19 | OGI_RS11200 | -
NAPRTase | proton + Nicotinate + 5-Phospho-alpha-D-ribose 1-diphosphate => Nicotinate D-ribonucleotide + Diphosphate | cytosol | 2.4.2.11 | OGI_RS08435 | -
Nicotinate-Nucleotide Adenylyltransferase | ATP + proton + Nicotinate D-ribonucleotide => Deamino-NAD+ + Diphosphate | cytosol | 2.7.7.1, 2.7.7.18 | 1138885.3.783_4.peg | -
NAD synthase (nh3) | ATP + Deamino-NAD+ + Ammonium => AMP + proton + Nicotinamide adenine dinucleotide + Diphosphate | cytosol | 6.3.1.5, 6.3.5.1 | 1138885.3.1130.peg | -
Nicotinate-nucleotide dimethylbenzimidazole phosphoribosyltransferase | 5,6-Dimethylbenzimidazole + Nicotinate D-ribonucleotide => N1-(5-Phospho-alpha-D-ribosyl)-5,6-dimethylbenzimidazole + proton + Nicotinate | cytosol | 2.4.2.21 | - | -
nucleotide phosphatase | proton + Nicotinate + alpha-D-Ribose 1-phosphate <=> Nicotinate D-ribonucleoside + hydrogenphosphate | cytosol | 2.4.2.1 | OGI_RS13020 or OGI_RS13025 | -

Genes: OGI_RS08795, 1138885.3.1130.peg, OGI_RS08435, OGI_RS11200, 1138885.3.783_4.peg, OGI_RS13020, OGI_RS13025, OGI_RS11935